1736229.0 (lanl/friendlyNets): Galactose metabolism
Organism: Devosia sp. Leaf64
12 reactions and 18 genes.
The model file names no subsystems; reactions are grouped by the subsystem or pathway that their identifiers have in BiGG, VMH, KEGG or MetaCyc, so a group may be only a fragment of its pathway.

- D-Galactonate => 2-Dehydro-3-deoxy-D-galactonate + H2O in the cytosol. D-Galactonate hydro-lyase (EC 4.2.1.6), encoded by WP_062629173.1 or WP_062631118.1.
- ATP + 2-Dehydro-3-deoxy-D-galactonate => 2-Dehydro-3-deoxy-D-galactonate 6-phosphate + ADP + H+ in the cytosol. ATP:2-dehydro-3-deoxy-galactonokinase (EC 2.7.1.178, 2.7.1.58), encoded by WP_062630322.1.
- 2-Dehydro-3-deoxy-D-galactonate 6-phosphate <=> Pyruvate + Glyceraldehyde3-phosphate in the cytosol. 2-dehydro-3-deoxy-D-galactonate-6-phosphate D-glyceraldehyde-3-phosphate-lyase (pyruvate-forming) (EC 4.1.2.21, 4.1.2.55), encoded by WP_062630323.1.
- UDP-glucose <=> UDP-galactose in the cytosol. UDPglucose 4-epimerase (EC 5.1.3.2), encoded by WP_200913578.1 or WP_062630782.1 or WP_062629286.1 or WP_062631303.1 or WP_062630668.1 or WP_062629245.1 or WP_156351898.1 or WP_062630091.1.
- UDP-galactose <=> UDP-D-galacto-1,4-furanose in the cytosol. UDP-D-galactopyranose furanomutase (EC 5.4.99.9), encoded by WP_082461294.1.
- N-Acetyl-D-galactosamine 6-phosphate + H2O <=> D-Galactosamine 6-phosphate + Acetate in the cytosol. N-Acetyl-D-galactosamine 6-phosphate amidohydrolase (EC 3.5.1.25), encoded by WP_062631065.1.
- Stachyose + H2O => Galactose + Melitose in the cytosol. a-galactosidase (stachyose) (EC 3.2.1.22), encoded by WP_062631612.1 or WP_156352224.1.
- Melibiose + H2O <=> D-Glucose + Galactose in the cytosol. melibiose galactohydrolase (EC 3.2.1.22), encoded by WP_062631612.1 or WP_156352224.1.
- Melitose + H2O => Sucrose + Galactose in the cytosol. Raffinose galactohydrolase (EC 3.2.1.22), encoded by WP_062631612.1 or WP_156352224.1.
- Sucrose + H2O => D-Glucose + D-Fructose in the cytosol. sucrose glucohydrolase (EC 3.2.1.10, 3.2.1.20, 3.2.1.48), encoded by WP_062629926.1.
- H2O + Melitose => D-Fructose + Melibiose in the cytosol. Raffinose fructohydrolase (EC 3.2.1.26), encoded by WP_062629919.1.
- Manninotriose + H2O => Galactose + Melibiose in the cytosol. rxn03838 (EC 3.2.1.22), encoded by WP_062631612.1 or WP_156352224.1.

Genes: WP_062629173.1, WP_062631118.1, WP_200913578.1, WP_062630782.1, WP_062629286.1, WP_062631303.1, WP_062630668.1, WP_062629245.1, WP_156351898.1, WP_062630091.1, WP_062630322.1, WP_062629926.1, WP_082461294.1, WP_062631612.1, WP_156352224.1, WP_062631065.1, WP_062629919.1, WP_062630323.1